Plant polysaccharide degradation in Enterococcus faecium UAA721
Subsystem of AGORA2 Enterococcus faecium UAA721, a genome-scale metabolic model of Enterococcus faecium UAA721, version 2.01. It holds 7 reactions and 3 genes.

1. arabinotriose arabinosidase, EC 3.2.1.55
   Arabinotriose + 2 H2O → 3 L-arabinose  (extracellular space)
   Genes: SKC_RS09735 or SKC_RS09710

2. a-galactosidase (melibiose), EC 3.2.1.22
   H2O + Melibiose → D-Galactose + D-glucose  (cytosol)
   Genes: SKC_RS13665

3. a-galactosidase (stachyose), EC 3.2.1.22
   H2O + Stachyose ⇌ D-Galactose + Raffinose  (cytosol)
   Genes: SKC_RS13665

4. Raffinose galactohydrolase, EC 3.2.1.22
   H2O + Raffinose → D-Galactose + Sucrose  (cytosol)
   Genes: SKC_RS13665

5. Beta-2-1 fructan degradation, extracellular, EC 3.2.1.65
   2 H2O + Kestose (2 fru, 1 glc inulin-type fructo-oligosaccharide) → 2 D-Fructose + D-glucose  (extracellular space)

6. Beta-2-1 fructan degradation, extracellular, EC 3.2.1.65
   4 H2O + Kestopentaose (4 fru, 1 glc inulin-type fructo-oligosaccharide) → 4 D-Fructose + D-glucose  (extracellular space)

7. Beta-2-1 fructan degradation, extracellular, EC 3.2.1.65
   3 H2O + Kestotetraose (3 fru, 1 glc inulin-type fructo-oligosaccharide) → 3 D-Fructose + D-glucose  (extracellular space)